Path2Models BMID000000142744: Histidine metabolism
Organism: Mesotoga prima MesG1.Ag.4.2
6 reactions and 5 genes.
The model assigns no subsystems; reactions are grouped by the KEGG pathway of their KEGG reaction, so a group may be only a fragment of its pathway. Arrows are two-way because the pipeline did not curate directions.

1. 4-imidazolone-5-propanoate amidohydrolase (MNXR55662_i), EC 3.5.2.7
   H(+) + H2O + 4-Imidazolone-5-propanoate <=> H(+) + N-formimidoyl-L-glutamate(1-)  (intracellular)
   Genes: hutI

2. 5-Formiminotetrahydrofolate:L-glutamate N-formiminotransferase (MNXR32839_i), EC 2.1.2.5, 4.3.1.4
   L-glutamate + 5-formimidoyltetrahydrofolate(2-) <=> N-formimidoyl-L-glutamate(1-) + (6S)-5,6,7,8-tetrahydrofolate  (intracellular)
   Genes: ftcD

3. N-Formimino-L-glutamate formiminohydrolase (MNXR33152_i), EC 3.5.3.8
   H2O + N-formimidoyl-L-glutamate(1-) <=> formamide + L-glutamate  (intracellular)
   Genes: ftcD

4. 4,5-Dihydro-4-oxo-5-imidazolepropanoate hydro-lyase (MNXR56038_i), EC 4.2.1.49
   H(+) + 4-Imidazolone-5-propanoate <=> H(+) + H2O + trans-urocanate  (intracellular)
   Genes: THEBA_RS05085

5. L-histidine ammonia-lyase (urocanate-forming) (MNXR2963_i), EC 4.3.1.3
   NH4(+) + trans-urocanate <=> L-histidine zwitterion  (intracellular)
   Genes: hutH

6. L-Histidinol-phosphate phosphohydrolase (MNXR2969_i), EC 3.1.3.15
   L-histidinol(1+) + phosphate <=> L-histidinol phosphate(1-) + H2O  (intracellular)
   Genes: THEBA_RS03985